Glycerophospholipid metabolism in Staphylococcus epidermidis VCU118 (part 1 of 2)
Subsystem of AGORA2 Staphylococcus epidermidis VCU118, a genome-scale metabolic model of Staphylococcus epidermidis VCU118, version 2.01. It holds 177 reactions and 67 genes.

reaction | equation | compartment | EC | gene rule | PMID
14-methyl-hexa-decanoyl-ACP[acyl-carrier-protein] transferase | 14-methyl-hexa-decanoyl-ACP + Coenzyme A <=> acyl carrier protein + fa12coa,Anteiso-C17:0 CoA Anteisoheptadecanoyl-CoA | cytosol | 2.3.1.180 | WP_002486604.1 or SEVCU118_RS09210 | -
2-methylbutanoyl-CoA[acyl-carrier-protein] transferase | 2-methylbutanoyl-CoA(4-) + acyl carrier protein <=> 2-methylbutanoyl-ACP,2-methylbutyryl-ACP + Coenzyme A | cytosol | 2.3.1.180 | SEVCU118_RS09210 or WP_002486604.1 | -
12-methyl-tetra-decanoyl-ACP[acyl-carrier-protein] transferase | 12-methyl-tetra-decanoyl-ACP + Coenzyme A <=> acyl carrier protein + fa4coa,Anteiso-C15:0 CoA Anteisopentadecanoyl-CoA | cytosol | 2.3.1.180 | WP_002486604.1 or SEVCU118_RS09210 | -
2-methylpropionyl-CoA[acyl-carrier-protein] transferase | acyl carrier protein + isobutyryl-CoA(4-) <=> 2-methylpropionyl-ACP,isobutyryl-ACP + Coenzyme A | cytosol | 2.3.1.180 | WP_002486604.1 or SEVCU118_RS09210 | -
14-methyl-pentadecanoyl-ACP[acyl-carrier-protein] transferase | 14-methyl-pentadecanoyl-ACP + Coenzyme A <=> acyl carrier protein + fa6coa,Iso-C16:0 CoA Isohexadecanoyl-CoA | cytosol | 2.3.1.180 | SEVCU118_RS09210 or WP_002486604.1 | -
15-methyl-hexa-decanoyl-ACP[acyl-carrier-protein] transferase | 15-methyl-hexa-decanoyl-ACP + Coenzyme A <=> acyl carrier protein + fa11coa, Iso-C17:0 CoA Isoheptadecanoyl-CoA | cytosol | 2.3.1.180 | WP_002486604.1 or SEVCU118_RS09210 | -
13-methyl-tetra-decanoyl-ACP[acyl-carrier-protein] transferase | 13-methyl-tetra-decanoyl-ACP + Coenzyme A <=> acyl carrier protein + fa3coa,Iso-C15:0 CoA Isopentadecanoyl-CoA | cytosol | 2.3.1.180 | WP_002486604.1 or SEVCU118_RS09210 | -
12-methyl-tridecanoyl-ACP[acyl-carrier-protein] transferase | 12-methyl-tridecanoyl-ACP + Coenzyme A <=> acyl carrier protein + fa1coa,Iso-C14:0 CoA Isotetradecanoyl-CoA | cytosol | 2.3.1.180 | WP_002486604.1 or SEVCU118_RS09210 | -
3-methylbutanoyl-CoA[acyl-carrier-protein] transferase | acyl carrier protein + Isovaleryl-CoA <=> 3-methylbutanoyl-ACP,isovaleryl-ACP + Coenzyme A | cytosol | 2.3.1.180 | SEVCU118_RS09210 or WP_002486604.1 | -
hexadecanoyl-ACP[acyl-carrier-protein] transferase | Coenzyme A + Palmitoyl-ACP (n-C16:0ACP) <=> acyl carrier protein + Palmitoyl-CoA (n-C16:0CoA) | cytosol | 2.3.1.180 | SEVCU118_RS09210 or WP_002486604.1 | -
stearyl-ACP[acyl-carrier-protein] transferase | Coenzyme A + Octadecanoyl-ACP (n-C18:0ACP) <=> acyl carrier protein + Stearoyl-CoA (n-C18:0CoA) | cytosol | 2.3.1.180 | SEVCU118_RS09210 or WP_002486604.1 | -
tetradecanoyl-ACP[acyl-carrier-protein] transferase | Coenzyme A + Myristoyl-ACP (n-C14:0ACP) <=> acyl carrier protein + Tetradecanoyl-CoA (n-C14:0CoA) | cytosol | 2.3.1.180 | WP_002486604.1 or SEVCU118_RS09210 | -
myristoyl-1-acylglycerol-3-phosphate O-acyltransferase | 1-tetradecanoyl-sn-glycerol 3-phosphate + Tetradecanoyl-CoA (n-C14:0CoA) => Coenzyme A + 1,2-ditetradecanoyl-sn-glycerol 3-phosphate | cytosol | 2.3.1.51 | WP_002446687.1 or SEVCU118_RS08120 | -
CDP-diacylglycerol synthetase (n-C14:0) | CTP + proton + 1,2-ditetradecanoyl-sn-glycerol 3-phosphate => CDP-1,2-ditetradecanoylglycerol + Diphosphate | cytosol | 2.7.7.41 | EQW00_RS07940 [WP_001829499.1] or SEVCU118_RS01995 | -
Phosphatidylglycerol synthase (n-C14:0) | CDP-1,2-ditetradecanoylglycerol + Glycerol 3-phosphate => CMP + proton + Phosphatidylglycerophosphate (ditetradecanoyl, n-C14:0) | cytosol | 2.7.8.5 | WP_002487405.1 or SEVCU118_RS02105 | -
stearoyl-1-acylglycerol-3-phosphate O-acyltransferase | 1-octadecanoyl-sn-glycerol 3-phosphate + Stearoyl-CoA (n-C18:0CoA) => Coenzyme A + 1,2-dioctadecanoyl-sn-glycerol 3-phosphate | cytosol | 2.3.1.51 | SEVCU118_RS08120 or WP_002446687.1 | -
CDP-diacylglycerol synthetase (n-C18:0) | CTP + proton + 1,2-dioctadecanoyl-sn-glycerol 3-phosphate => CDP-1,2-dioctadecanoylglycerol + Diphosphate | cytosol | 2.7.7.41 | EQW00_RS07940 [WP_001829499.1] or SEVCU118_RS01995 | -
Phosphatidylglycerol synthase (n-C18:0) | CDP-1,2-dioctadecanoylglycerol + Glycerol 3-phosphate => CMP + proton + Phosphatidylglycerophosphate (dioctadecanoyl, n-C18:0) | cytosol | 2.7.8.5 | SEVCU118_RS02105 or WP_002487405.1 | -
phosphatidylglycerol phosphate phosphatase (n-C18:0) | Water + Phosphatidylglycerophosphate (dioctadecanoyl, n-C18:0) => Phosphatidylglycerol (dioctadecanoyl, n-C18:0) + hydrogenphosphate | cytosol | 3.1.3.27 | - | -
stearoyl-cardiolipin synthase | 2 Phosphatidylglycerol (dioctadecanoyl, n-C18:0) <=> cardiolipin (tetraoctadecanoyl, n-C18:0) + Glycerol | cytosol | 2.7.8.- | SEVCU118_RS02260 or SEVCU118_RS06520 | -
myristoyl-cardiolipin synthase | 2 Phosphatidylglycerol (ditetradecanoyl, n-C14:0) <=> cardiolipin (tetratetradecanoyl, n-C14:0) + Glycerol | cytosol | 2.7.8.- | SEVCU118_RS02260 or SEVCU118_RS06520 | -
palmitoyl-cardiolipin synthase | 2 Phosphatidylglycerol (dihexadecanoyl, n-C16:0) <=> cardiolipin (tetrahexadecanoyl, n-C16:0) + Glycerol | cytosol | 2.7.8.- | SEVCU118_RS02260 or SEVCU118_RS06520 | -
anteisopentadecanoyl-cardiolipin synthase | 2 Phosphatidylglycerol (12-methyl-tetradecanoyl, anteiso-C15) <=> cardiolipin (12-methyl-tetradecanoyl, anteiso-C15) + Glycerol | cytosol | 2.7.8.- | SEVCU118_RS06520 or SEVCU118_RS02260 | -
anteisoheptadecanoyl-cardiolipin synthase | 2 Phosphatidylglycerol (14-methyl-hexadecanoyl, anteiso-C17) <=> cardiolipin (14-methyl-hexadecanoyl, anteiso-C17) + Glycerol | cytosol | 2.7.8.- | SEVCU118_RS06520 or SEVCU118_RS02260 | -
isotetradecanoyl-cardiolipin synthase | 2 Phosphatidylglycerol (12-methyltridecanoyl, iso-C14) <=> cardiolipin (12-methyl-tridecanoyl, iso-C14) + Glycerol | cytosol | 2.7.8.- | SEVCU118_RS06520 or SEVCU118_RS02260 | -
isopentadecanoyl-cardiolipin synthase | 2 Phosphatidylglycerol (13-methyltetradecanoyl, iso-C15) <=> cardiolipin (13-methyl-tetradecanoyl, iso-C15) + Glycerol | cytosol | 2.7.8.- | SEVCU118_RS06520 or SEVCU118_RS02260 | -
isohexadecanoyl-cardiolipin synthase | 2 Phosphatidylglycerol (14-methylpentadecanoyl, iso-C16) <=> cardiolipin (14-methyl-pentadecanoyl, iso-C16) + Glycerol | cytosol | 2.7.8.- | SEVCU118_RS06520 or SEVCU118_RS02260 | -
isoheptadecanoyl-cardiolipin synthase | 2 Phosphatidylglycerol (15-methyl-hexadecanoyl, iso-C17) <=> cardiolipin (15-methyl-hexadecanoyl, iso-C17) + Glycerol | cytosol | 2.7.8.- | SEVCU118_RS02260 or SEVCU118_RS06520 | -
Glycerol dehydrogenase | Glycerol + Nicotinamide adenine dinucleotide => glycerone + proton + Nicotinamide adenine dinucleotide - reduced | cytosol | 1.1.1.6 | (WP_002487483.1 or SEVCU118_RS01100) or (SEVCU118_RS01100 or WP_002487483.1) | -
Glycerol Kinase | ATP + Glycerol => ADP + Glycerol 3-phosphate + proton | cytosol | 2.7.1.30 | WP_002487415.1 or SEVCU118_RS02190 | -
glycerol-3-phosphate acyltransferase (C12:0) | Dodecanoyl-ACP (n-C12:0ACP) + Glycerol 3-phosphate => 1-acyl-sn-glycerol 3-phosphate(2-) + acyl carrier protein | cytosol | 2.3.1.15 | plsY [WP_002439653.1] or (SEVCU118_RS03470 and SEVCU118_RS09215) | -
1-tetradecanoyl-sn-glycerol 3-phosphate O-acyltransferase (n-C12:0) | 1-acyl-sn-glycerol 3-phosphate(2-) + Dodecanoyl-ACP (n-C12:0ACP) => acyl carrier protein + 1,2-didodecanoyl-sn-glycerol 3-phosphate | cytosol | 2.3.1.51 | WP_002446687.1 or SEVCU118_RS08120 | -
CDP-diacylglycerol synthetase (n-C12:0) | CTP + proton + 1,2-didodecanoyl-sn-glycerol 3-phosphate => CDP-1,2-didodecanoylglycerol + Diphosphate | cytosol | 2.7.7.41 | SEVCU118_RS01995 or EQW00_RS07940 [WP_001829499.1] | -
Phosphatidylglycerol synthase (n-C12:0) | CDP-1,2-didodecanoylglycerol + Glycerol 3-phosphate => CMP + proton + Phosphatidylglycerophosphate (didodecanoyl, n-C12:0) | cytosol | 2.7.8.5 | WP_002487405.1 or SEVCU118_RS02105 | -
Lysophospholipase L1 (2-acylglycerophosphotidate, n-C12:0) | 1-acyl-sn-glycerol 3-phosphate(2-) + Water => laurate + Glycerol 3-phosphate + proton | cytosol | 3.1.1.5 | SEVCU118_RS10000 or SEVCU118_RS02200 or WP_002446716.1 or WP_002487400.1 | -
glycerol-3-phosphate acyltransferase (C14:0) | Glycerol 3-phosphate + Myristoyl-ACP (n-C14:0ACP) => 1-tetradecanoyl-sn-glycerol 3-phosphate + acyl carrier protein | cytosol | 2.3.1.15 | plsY [WP_002439653.1] or (SEVCU118_RS09215 and SEVCU118_RS03470) | -
1-tetradecanoyl-sn-glycerol 3-phosphate O-acyltransferase (n-C14:0) | 1-tetradecanoyl-sn-glycerol 3-phosphate + Myristoyl-ACP (n-C14:0ACP) => acyl carrier protein + 1,2-ditetradecanoyl-sn-glycerol 3-phosphate | cytosol | 2.3.1.51 | WP_002446687.1 or SEVCU118_RS08120 | -
Lysophospholipase L1 (2-acylglycerophosphotidate, n-C14:0) | 1-tetradecanoyl-sn-glycerol 3-phosphate + Water => Glycerol 3-phosphate + proton + tetradecanoate (n-C14:0) | cytosol | 3.1.1.5 | WP_002487400.1 or WP_002446716.1 or SEVCU118_RS02200 or SEVCU118_RS10000 | -
glycerol-3-phosphate acyltransferase (C14:1) | Glycerol 3-phosphate + cis-tetradec-7-enoyl-[acyl-carrier protein] (n-C14:1) => 1-tetradec-7-enoyl-sn-glycerol 3-phosphate + acyl carrier protein | cytosol | 2.3.1.15 | plsY [WP_002439653.1] or (SEVCU118_RS03470 and SEVCU118_RS09215) | -
1-tetradec-7-enoyl-sn-glycerol 3-phosphate O-acyltransferase (n-C14:1) | 1-tetradec-7-enoyl-sn-glycerol 3-phosphate + cis-tetradec-7-enoyl-[acyl-carrier protein] (n-C14:1) => acyl carrier protein + 1,2-ditetradec-7-enoyl-sn-glycerol 3-phosphate | cytosol | 2.3.1.51 | WP_002446687.1 or SEVCU118_RS08120 | -
CDP-diacylglycerol synthetase (n-C14:1) | CTP + proton + 1,2-ditetradec-7-enoyl-sn-glycerol 3-phosphate => CDP-1,2-ditetradec-7-enoylglycerol + Diphosphate | cytosol | 2.7.7.41 | EQW00_RS07940 [WP_001829499.1] or SEVCU118_RS01995 | -
Phosphatidylglycerol synthase (n-C14:1) | CDP-1,2-ditetradec-7-enoylglycerol + Glycerol 3-phosphate => CMP + proton + Phosphatidylglycerophosphate (ditetradec-7-enoyl, n-C14:1) | cytosol | 2.7.8.5 | WP_002487405.1 or SEVCU118_RS02105 | -
Lysophospholipase L1 (2-acylglycerophosphotidate, n-C14:1) | 1-tetradec-7-enoyl-sn-glycerol 3-phosphate + Water => Glycerol 3-phosphate + proton + tetradecenoate (n-C14:1) | cytosol | 3.1.1.5 | SEVCU118_RS02200 or SEVCU118_RS10000 or WP_002487400.1 or WP_002446716.1 | -
glycerol-3-phosphate acyltransferase (C16:0) | Glycerol 3-phosphate + Palmitoyl-ACP (n-C16:0ACP) => 1-hexadecanoyl-sn-glycerol 3-phosphate + acyl carrier protein | cytosol | 2.3.1.15 | plsY [WP_002439653.1] or (SEVCU118_RS03470 and SEVCU118_RS09215) | -
palmitoyl-1-acylglycerol-3-phosphate O-acyltransferase | 1-hexadecanoyl-sn-glycerol 3-phosphate + Palmitoyl-CoA (n-C16:0CoA) => Coenzyme A + 1,2-dihexadecanoyl-sn-glycerol 3-phosphate | cytosol | 2.3.1.51 | WP_002446687.1 or SEVCU118_RS08120 | -
CDP-diacylglycerol synthetase (n-C16:0) | CTP + proton + 1,2-dihexadecanoyl-sn-glycerol 3-phosphate => CDP-1,2-dihexadecanoylglycerol + Diphosphate | cytosol | 2.7.7.41 | EQW00_RS07940 [WP_001829499.1] or SEVCU118_RS01995 | -
Phosphatidylglycerol synthase (n-C16:0) | CDP-1,2-dihexadecanoylglycerol + Glycerol 3-phosphate => CMP + proton + Phosphatidylglycerophosphate (dihexadecanoyl, n-C16:0) | cytosol | 2.7.8.5 | WP_002487405.1 or SEVCU118_RS02105 | -
1-hexadecanoyl-sn-glycerol 3-phosphate O-acyltransferase (n-C16:0) | 1-hexadecanoyl-sn-glycerol 3-phosphate + Palmitoyl-ACP (n-C16:0ACP) => acyl carrier protein + 1,2-dihexadecanoyl-sn-glycerol 3-phosphate | cytosol | 2.3.1.51 | WP_002446687.1 or SEVCU118_RS08120 | -
Lysophospholipase L1 (2-acylglycerophosphotidate, n-C16:0) | 1-hexadecanoyl-sn-glycerol 3-phosphate + Water => Glycerol 3-phosphate + proton + Hexadecanoate (n-C16:0) | cytosol | 3.1.1.5 | WP_002446716.1 or WP_002487400.1 or SEVCU118_RS10000 or SEVCU118_RS02200 | -
glycerol-3-phosphate acyltransferase (C16:1) | Glycerol 3-phosphate + cis-hexadec-9-enoyl-[acyl-carrier protein] (n-C16:1) => 1-hexadec-9-enoyl-sn-glycerol 3-phosphate + acyl carrier protein | cytosol | 2.3.1.15 | plsY [WP_002439653.1] or (SEVCU118_RS09215 and SEVCU118_RS03470) | -
1-hexadec-7-enoyl-sn-glycerol 3-phosphate O-acyltransferase (n-C16:1) | 1-hexadec-9-enoyl-sn-glycerol 3-phosphate + cis-hexadec-9-enoyl-[acyl-carrier protein] (n-C16:1) => acyl carrier protein + 1,2-dihexadec-9-enoyl-sn-glycerol 3-phosphate | cytosol | 2.3.1.51 | SEVCU118_RS08120 or WP_002446687.1 | -
CDP-diacylglycerol synthetase (n-C16:1) | CTP + proton + 1,2-dihexadec-9-enoyl-sn-glycerol 3-phosphate => CDP-1,2-dihexadec-9-enoylglycerol + Diphosphate | cytosol | 2.7.7.41 | EQW00_RS07940 [WP_001829499.1] or SEVCU118_RS01995 | -
Phosphatidylglycerol synthase (n-C16:1) | CDP-1,2-dihexadec-9-enoylglycerol + Glycerol 3-phosphate => CMP + proton + Phosphatidylglycerophosphate (dihexadec-9-enoyl, n-C16:1) | cytosol | 2.7.8.5 | SEVCU118_RS02105 or WP_002487405.1 | -
Lysophospholipase L1 (2-acylglycerophosphotidate, n-C16:1) | 1-hexadec-9-enoyl-sn-glycerol 3-phosphate + Water => Glycerol 3-phosphate + proton + Hexadecenoate (n-C16:1) | cytosol | 3.1.1.5 | WP_002487400.1 or WP_002446716.1 or SEVCU118_RS02200 or SEVCU118_RS10000 | -
glycerol-3-phosphate acyltransferase (C18:0) | Glycerol 3-phosphate + Octadecanoyl-ACP (n-C18:0ACP) => 1-octadecanoyl-sn-glycerol 3-phosphate + acyl carrier protein | cytosol | 2.3.1.15 | plsY [WP_002439653.1] or (SEVCU118_RS03470 and SEVCU118_RS09215) | -
1-octadecanoyl-sn-glycerol 3-phosphate O-acyltransferase (n-C18:0) | 1-octadecanoyl-sn-glycerol 3-phosphate + Octadecanoyl-ACP (n-C18:0ACP) => acyl carrier protein + 1,2-dioctadecanoyl-sn-glycerol 3-phosphate | cytosol | 2.3.1.51 | SEVCU118_RS08120 or WP_002446687.1 | -
Phosphatidate phosphatase (n-C18:0) | Water + 1,2-dioctadecanoyl-sn-glycerol 3-phosphate => 1,2-Diacyl-sn-glycerol (dioctadecanoyl, n-C18:0) + hydrogenphosphate | cytosol | 3.1.3.4 | - | -
diacylglycerol kinase (n-C18:0) | 1,2-Diacyl-sn-glycerol (dioctadecanoyl, n-C18:0) + ATP => ADP + proton + 1,2-dioctadecanoyl-sn-glycerol 3-phosphate | cytosol | 2.7.1.107 | WP_002447454.1 or WP_002486985.1 or SEVCU118_RS05540 | -
Lysophospholipase L1 (2-acylglycerophosphotidate, n-C18:0) | 1-octadecanoyl-sn-glycerol 3-phosphate + Water => Glycerol 3-phosphate + proton + octadecanoate (n-C18:0) | cytosol | 3.1.1.5 | SEVCU118_RS02200 or SEVCU118_RS10000 or WP_002487400.1 or WP_002446716.1 | -
glycerol-3-phosphate acyltransferase (C18:1) | Glycerol 3-phosphate + cis-octadec-11-enoyl-[acyl-carrier protein] (n-C18:1) => 1-octadec-11-enoyl-sn-glycerol 3-phosphate + acyl carrier protein | cytosol | 2.3.1.15 | plsY [WP_002439653.1] or (SEVCU118_RS09215 and SEVCU118_RS03470) | -
1-octadec-7-enoyl-sn-glycerol 3-phosphate O-acyltransferase (n-C18:1) | 1-octadec-11-enoyl-sn-glycerol 3-phosphate + cis-octadec-11-enoyl-[acyl-carrier protein] (n-C18:1) => acyl carrier protein + 1,2-dioctadec-11-enoyl-sn-glycerol 3-phosphate | cytosol | 2.3.1.51 | WP_002446687.1 or SEVCU118_RS08120 | -
CDP-diacylglycerol synthetase (n-C18:1) | CTP + proton + 1,2-dioctadec-11-enoyl-sn-glycerol 3-phosphate => CDP-1,2-dioctadec-11-enoylglycerol + Diphosphate | cytosol | 2.7.7.41 | SEVCU118_RS01995 or EQW00_RS07940 [WP_001829499.1] | -
Phosphatidylglycerol synthase (n-C18:1) | CDP-1,2-dioctadec-11-enoylglycerol + Glycerol 3-phosphate => CMP + proton + Phosphatidylglycerophosphate (dioctadec-11-enoyl, n-C18:1) | cytosol | 2.7.8.5 | SEVCU118_RS02105 or WP_002487405.1 | -
Lysophospholipase L1 (2-acylglycerophosphotidate, n-C18:1) | 1-octadec-11-enoyl-sn-glycerol 3-phosphate + Water => Glycerol 3-phosphate + proton + octadecenoate (n-C18:1) | cytosol | 3.1.1.5 | SEVCU118_RS10000 or SEVCU118_RS02200 or WP_002487400.1 or WP_002446716.1 | -
anteisopentadecanoyl-glycerol-3-phosphate O-acyltransferase | fa4coa,Anteiso-C15:0 CoA Anteisopentadecanoyl-CoA + Glycerol 3-phosphate + proton => 1-anteisopentadecanoyl-sn-glycerol 3-phosphate (12-methyl-tetradecanoyl, anteiso-C15) + Coenzyme A | cytosol | 2.3.1.15 | plsY [WP_002439653.1] or (SEVCU118_RS03470 and SEVCU118_RS09215) | -
anteisopentadecanoyl-1-acylglycerol-3-phosphate O-acyltransferase | 1-anteisopentadecanoyl-sn-glycerol 3-phosphate (12-methyl-tetradecanoyl, anteiso-C15) + fa4coa,Anteiso-C15:0 CoA Anteisopentadecanoyl-CoA => Coenzyme A + proton + 1,2-dianteisopentadecanoyl-sn-glycerol 3-phosphate (12-methyl-tetradecanoyl, anteiso-C15) | cytosol | 2.3.1.51 | WP_002446687.1 or SEVCU118_RS08120 | -
anteisopentadecanoyl-phosphatidate cytidylyltransferase | CTP + proton + 1,2-dianteisopentadecanoyl-sn-glycerol 3-phosphate (12-methyl-tetradecanoyl, anteiso-C15) => CDP-1,2-dianteisopentadecanoylglycerol (12-methyl-tetradecanoyl, anteiso-C15) + Diphosphate | cytosol | 2.7.7.41 | EQW00_RS07940 [WP_001829499.1] or SEVCU118_RS01995 | -
anteisopentadecanoyl-CDPdiacylglycerolsn-glycerol-3-phosphate 3-phosphatidyltransferase | CDP-1,2-dianteisopentadecanoylglycerol (12-methyl-tetradecanoyl, anteiso-C15) + Glycerol 3-phosphate => CMP + proton + Phosphatidylglycerophosphate (12-methyl-tetradecanoyl, anteiso-C15) | cytosol | 2.7.8.5 | WP_002487405.1 or SEVCU118_RS02105 | -
anteisoheptadecanoyl-glycerol-3-phosphate O-acyltransferase | fa12coa,Anteiso-C17:0 CoA Anteisoheptadecanoyl-CoA + Glycerol 3-phosphate => 1-anteisoheptadecanoyl-sn-glycerol 3-phosphate (14-methyl-hexadecanoyl, anteiso-C17) + Coenzyme A | cytosol | 2.3.1.15 | plsY [WP_002439653.1] or (SEVCU118_RS03470 and SEVCU118_RS09215) | -
anteisoheptadecanoyl-1-acylglycerol-3-phosphate O-acyltransferase | 1-anteisoheptadecanoyl-sn-glycerol 3-phosphate (14-methyl-hexadecanoyl, anteiso-C17) + fa12coa,Anteiso-C17:0 CoA Anteisoheptadecanoyl-CoA => Coenzyme A + 1,2-dianteisoheptadecanoyl-sn-glycerol 3-phosphate (14-methyl-hexadecanoyl, anteiso-C17) | cytosol | 2.3.1.51 | SEVCU118_RS08120 or WP_002446687.1 | -
anteisoheptadecanoyl-phosphatidate cytidylyltransferase | CTP + proton + 1,2-dianteisoheptadecanoyl-sn-glycerol 3-phosphate (14-methyl-hexadecanoyl, anteiso-C17) => CDP-1,2-dianteisoheptadecanoylglycerol (14-methyl-hexadecanoyl, anteiso-C17) + Diphosphate | cytosol | 2.7.7.41 | SEVCU118_RS01995 or EQW00_RS07940 [WP_001829499.1] | -
anteisoheptadecanoyl-CDPdiacylglycerolsn-glycerol-3-phosphate 3-phosphatidyltransferase | CDP-1,2-dianteisoheptadecanoylglycerol (14-methyl-hexadecanoyl, anteiso-C17) + Glycerol 3-phosphate => CMP + proton + Phosphatidylglycerophosphate (14-methyl-hexadecanoyl, anteiso-C17) | cytosol | 2.7.8.5 | WP_002487405.1 or SEVCU118_RS02105 | -
anteisoheptadecanoyl-Phosphatidylglycerophosphate phosphohydrolase | Water + Phosphatidylglycerophosphate (14-methyl-hexadecanoyl, anteiso-C17) => Phosphatidylglycerol (14-methyl-hexadecanoyl, anteiso-C17) + hydrogenphosphate | cytosol | 3.1.3.27 | - | -
anteisoheptadecanoyl-CDPdiacylglycerol-serine O-phosphatidyltransferase | CDP-1,2-dianteisoheptadecanoylglycerol (14-methyl-hexadecanoyl, anteiso-C17) + L-serine => CMP + proton + Phosphatidylserine (14-methyl-hexadecanoyl, anteiso-C17) | cytosol | 2.7.8.8 | - | -
anteisoheptadecanoyl-phosphatidylserine decarboxylase | proton + Phosphatidylserine (14-methyl-hexadecanoyl, anteiso-C17) => Carbon dioxide + Phosphatidylethanolamine (14-methyl-hexadecanoyl, anteiso-C17) | cytosol | 4.1.1.65 | - | -
anteisoheptadecanoyl-phosphatidic acid phosphatase | Water + 1,2-dianteisoheptadecanoyl-sn-glycerol 3-phosphate (14-methyl-hexadecanoyl, anteiso-C17) => 1,2-Dianteisoheptadecanoyl-sn-glycerol + hydrogenphosphate | cytosol | 3.1.3.4 | - | -
anteisoheptadecanoyl-UDP-glucosyltransferase (monoglucosyl) | 1,2-Dianteisoheptadecanoyl-sn-glycerol + UDPglucose <=> proton + Monoglucosyl-1,2 dianteisoheptadecanoylglycerol + UDP | cytosol | - | SEVCU118_RS03775 | -
anteisoheptadecanoyl-UDP-glucosyltransferase (diglucosyl) | Monoglucosyl-1,2 dianteisoheptadecanoylglycerol + UDPglucose <=> Diglucosyl-1,2 dianteisoheptadecanoylglycerol + proton + UDP | cytosol | - | SEVCU118_RS03775 | -
anteisoheptadecanoyl-Diacylglycerol kinase | 1,2-Dianteisoheptadecanoyl-sn-glycerol + ATP => ADP + proton + 1,2-dianteisoheptadecanoyl-sn-glycerol 3-phosphate (14-methyl-hexadecanoyl, anteiso-C17) | cytosol | 2.7.1.107 | SEVCU118_RS05540 or WP_002447454.1 or WP_002486985.1 | -
isotetradecanoyl-glycerol-3-phosphate O-acyltransferase | Glycerol 3-phosphate + proton + fa1coa,Iso-C14:0 CoA Isotetradecanoyl-CoA => 1-isotetradecanoyl-sn-glycerol 3-phosphate (12-methyl-tridecanoyl, iso-C14) + Coenzyme A | cytosol | 2.3.1.15 | plsY [WP_002439653.1] or (SEVCU118_RS03470 and SEVCU118_RS09215) | -
isotetradecanoyl-1-acylglycerol-3-phosphate O-acyltransferase | 1-isotetradecanoyl-sn-glycerol 3-phosphate (12-methyl-tridecanoyl, iso-C14) + fa1coa,Iso-C14:0 CoA Isotetradecanoyl-CoA => Coenzyme A + proton + 1,2-diisotetradecanoyl-sn-glycerol 3-phosphate (12-methyl-tridecanoyl, iso-C14) | cytosol | 2.3.1.51 | WP_002446687.1 or SEVCU118_RS08120 | -
isotetradecanoyl-phosphatidate cytidylyltransferase | CTP + proton + 1,2-diisotetradecanoyl-sn-glycerol 3-phosphate (12-methyl-tridecanoyl, iso-C14) => CDP-1,2-diisotetradecanoylglycerol (12-methyl-tridecanoyl, iso-C14) + Diphosphate | cytosol | 2.7.7.41 | EQW00_RS07940 [WP_001829499.1] or SEVCU118_RS01995 | -
isotetradecanoyl-CDPdiacylglycerolsn-glycerol-3-phosphate 3-phosphatidyltransferase | CDP-1,2-diisotetradecanoylglycerol (12-methyl-tridecanoyl, iso-C14) + Glycerol 3-phosphate => CMP + proton + Phosphatidylglycerophosphate (12-methyltridecanoyl, iso-C14) | cytosol | 2.7.8.5 | SEVCU118_RS02105 or WP_002487405.1 | -
isopentadecanoyl-glycerol-3-phosphate O-acyltransferase | Glycerol 3-phosphate + proton + fa3coa,Iso-C15:0 CoA Isopentadecanoyl-CoA => 1-isopentadecanoyl-sn-glycerol 3-phosphate (13-methyl-tetradecanoyl, iso-C15) + Coenzyme A | cytosol | 2.3.1.15 | plsY [WP_002439653.1] or (SEVCU118_RS03470 and SEVCU118_RS09215) | -
isopentadecanoyl-1-acylglycerol-3-phosphate O-acyltransferase | 1-isopentadecanoyl-sn-glycerol 3-phosphate (13-methyl-tetradecanoyl, iso-C15) + fa3coa,Iso-C15:0 CoA Isopentadecanoyl-CoA => Coenzyme A + proton + 1,2-diisopentadecanoyl-sn-glycerol 3-phosphate (13-methyl-tetradecanoyl, iso-C15) | cytosol | 2.3.1.51 | SEVCU118_RS08120 or WP_002446687.1 | -
isopentadecanoyl-phosphatidate cytidylyltransferase | CTP + proton + 1,2-diisopentadecanoyl-sn-glycerol 3-phosphate (13-methyl-tetradecanoyl, iso-C15) => CDP-1,2-diisopentadecanoylglycerol (13-methyl-tetradecanoyl, iso-C15) + Diphosphate | cytosol | 2.7.7.41 | EQW00_RS07940 [WP_001829499.1] or SEVCU118_RS01995 | -
isopentadecanoyl-CDPdiacylglycerolsn-glycerol-3-phosphate 3-phosphatidyltransferase | CDP-1,2-diisopentadecanoylglycerol (13-methyl-tetradecanoyl, iso-C15) + Glycerol 3-phosphate => CMP + proton + Phosphatidylglycerophosphate (13-methyltetradecanoyl, iso-C15) | cytosol | 2.7.8.5 | WP_002487405.1 or SEVCU118_RS02105 | -
isohexadecanoyl-glycerol-3-phosphate O-acyltransferase | Glycerol 3-phosphate + proton + fa6coa,Iso-C16:0 CoA Isohexadecanoyl-CoA => 1-isohexadecanoyl-sn-glycerol 3-phosphate (14-methyl-pentadecanoyl, iso-C16) + Coenzyme A | cytosol | 2.3.1.15 | plsY [WP_002439653.1] or (SEVCU118_RS09215 and SEVCU118_RS03470) | -